Pentose phosphate pathway - Campylobacter lari subsp. concheus LMG 11760
KEGG pathway cll00030
Organism: Campylobacter lari subsp. concheus LMG 11760 (Prokaryotes > Bacteria > Campylobacterota > Campylobacter)
Genes are placed on KEGG's reference pathway by orthology. The organism may not use every step.
Only part of this genome's gene assignments is listed here.
Class: Metabolism > Carbohydrate metabolism

[Pentose phosphate pathway, non-oxidative phase, fructose-6P => ribose-5P (module M00007, complete in this genome)]
Step 1: D-Fructose 6-phosphate + D-Glyceraldehyde 3-phosphate <=> D-Erythrose 4-phosphate + D-Xylulose 5-phosphate (R01067, EC 2.2.1.1). Catalysed by transketolase: tkt (CONCH_0112).
Step 2: D-Erythrose 4-phosphate + D-Fructose 6-phosphate <=> Sedoheptulose 7-phosphate + D-Glyceraldehyde 3-phosphate. Sedoheptulose 7-phosphate + D-Glyceraldehyde 3-phosphate <=> D-Erythrose 4-phosphate + D-Fructose 6-phosphate (R08575, EC 2.2.1.2). Catalysed by transaldolase: tal (CONCH_1316).
Step 3: Sedoheptulose 7-phosphate + D-Glyceraldehyde 3-phosphate <=> D-Ribose 5-phosphate + D-Xylulose 5-phosphate (R01641, EC 2.2.1.1). Catalysed by transketolase: tkt.
Step 4: D-Xylulose 5-phosphate <=> D-Ribulose 5-phosphate. D-Ribulose 5-phosphate <=> D-Xylulose 5-phosphate (R01529, EC 5.1.3.1). Catalysed by ribulose-phosphate 3-epimerase: rpe (CONCH_0982).
Step 5: D-Ribulose 5-phosphate <=> D-Ribose 5-phosphate. D-Ribose 5-phosphate <=> D-Ribulose 5-phosphate (R01056, EC 5.3.1.6). Catalysed by ribose 5-phosphate isomerase B: rpiB (CONCH_0694).

[Pentose phosphate pathway (Pentose phosphate cycle) (module M00004, partly present)]
Step 1: beta-D-Glucose 6-phosphate => D-Glucono-1,5-lactone 6-phosphate. Reaction R02736 or R10907.
Step 2: D-Glucono-1,5-lactone 6-phosphate => 6-Phospho-D-gluconate. Reaction R02035.
Step 3: 6-Phospho-D-gluconate => D-Ribulose 5-phosphate. Reaction R01528 or R10221.
Step 4: D-Ribulose 5-phosphate <=> D-Xylulose 5-phosphate. Reaction R01529 (rpe), as in step 4 of module M00007.
Step 5: From the product of step 3: D-Ribulose 5-phosphate <=> D-Ribose 5-phosphate. Reaction R01056 (rpiB), as in step 5 of module M00007.
Step 6: D-Ribose 5-phosphate + D-Xylulose 5-phosphate <=> Sedoheptulose 7-phosphate + D-Glyceraldehyde 3-phosphate. Reaction R01641 (tkt), as in step 3 of module M00007.
Step 7: Sedoheptulose 7-phosphate + D-Glyceraldehyde 3-phosphate <=> D-Erythrose 4-phosphate + D-Fructose 6-phosphate. Reaction R08575 (tal), as in step 2 of module M00007.
Step 8: D-Erythrose 4-phosphate + D-Xylulose 5-phosphate <=> D-Fructose 6-phosphate + D-Glyceraldehyde 3-phosphate. Reaction R01067 (tkt), as in step 1 of module M00007.
Step 9: D-Fructose 6-phosphate <=> alpha-D-Glucose 6-phosphate. alpha-D-Glucose 6-phosphate <=> D-Fructose 6-phosphate (R13199, EC 5.3.1.9). Catalysed by glucose-6-phosphate isomerase: pgi (CONCH_0252).
Step 10: alpha-D-Glucose 6-phosphate <=> beta-D-Glucose 6-phosphate (R02739, EC 5.3.1.9). Catalysed by glucose-6-phosphate isomerase: pgi.

[Further reactions]
- D-Fructose 1,6-bisphosphate <=> D-Glyceraldehyde 3-phosphate. D-Fructose 1,6-bisphosphate <=> Glycerone phosphate + D-Glyceraldehyde 3-phosphate (R01068, EC 4.1.2.13). Catalysed by fructose-bisphosphate aldolase, class II: fbaA (CONCH_0863).
- D-Ribose 5-phosphate <=> 5-Phospho-alpha-D-ribose 1-diphosphate. ATP + D-Ribose 5-phosphate <=> AMP + 5-Phospho-alpha-D-ribose 1-diphosphate (R01049, EC 2.7.6.1). Catalysed by ribose-phosphate pyrophosphokinase: prs (CONCH_1221).
- D-Fructose 1,6-bisphosphate => D-Fructose 6-phosphate. D-Fructose 1,6-bisphosphate + H2O <=> D-Fructose 6-phosphate + Orthophosphate (R00762, EC 3.1.3.11). Catalysed by fructose-1,6-bisphosphatase I: fbp (CONCH_0734).
- alpha-D-Glucose 6-phosphate <=> beta-D-Fructose 6-phosphate (R02740, EC 5.3.1.9). Catalysed by glucose-6-phosphate isomerase: pgi.
- alpha-D-Ribose 1-phosphate <=> D-Ribose 5-phosphate (R01057, EC 5.4.2.2). Catalysed by phosphomannomutase / phosphoglucomutase: CONCH_0259.

[Modules complete in this genome]
- PRPP biosynthesis, ribose-5P => PRPP (M00005)
- Pentose phosphate pathway, non-oxidative phase, fructose-6P => ribose-5P (M00007)
